AGORA2 Pseudomonas stutzeri TS44: Urea cycle
Organism: Pseudomonas stutzeri TS44
7 reactions and 8 genes.
Reactions are grouped by the subsystem they have in other AGORA2 strains.

reaction | equation | compartment | EC | gene rule | PMID
ACGS: N-acetylglutamate synthase | Acetyl-CoA + L-glutamate → N-acetyl-L-glutamate(2-) + CoA + H+ | cytoplasm | 2.3.1.1 | 477228.3.1943_19_1.peg or 477228.3.1943_19_1.peg or 477228.3.655_1.peg | -
ACODAr: Acetylornithine deacetylase, reversible | N(2)-acetyl-L-ornithine + H2O ⇌ Acetate + Ornithine | cytoplasm | 3.5.1.14, 3.5.1.16 | 477228.3.2856_10.peg or 477228.3.3316_14.peg | -
OCBT: ornithine carbamoyltransferase | Carbamoyl phosphate + Ornithine ⇌ L-citrulline + H+ + phosphate | cytoplasm | 2.1.3.3 | 477228.3.2440_21.peg | -
AGPR: N-acetyl-g-glutamyl-phosphate reductase | 2-acetamido-5-oxopentanoate + NADP+ + phosphate ⇌ N-acetyl-L-gamma-glutamyl phosphate(3-) + H+ + NADPH | cytoplasm | 1.2.1.38 | 477228.3.117_5.peg | -
ARGN: Arginase | L-arginine + H2O → Ornithine + Urea | cytoplasm | 3.5.3.1 | YO5_RS09785 | -
G5SADs: L-Glutamate 5-Semialdehyde Dehydratase (Spontaneous) | L-Glutamate 5-semialdehyde → 1-Pyrroline-5-carboxylate + H2O + H+ | cytoplasm | - | - | -
SPMS: Spermidine Synthase | S-Adenosylmethioninamine + Putrescine → 5-Methylthioadenosine + H+ + Spermidine | cytoplasm | 2.5.1.16 | YO5_RS13555 | -